One subsystem of KBase model GCF_000010505.1, a genome-scale metabolic model of Porphyromonas gingivalis ATCC 33277: 5 reactions and 6 genes.
The model file names no subsystems; reactions are grouped by the subsystem or pathway that their identifiers have in BiGG, VMH, KEGG or MetaCyc, so a group may be only a fragment of its pathway.

1. 6-Amino-2-oxohexanoate cyclation
   2-Oxo-6-aminocaproate => H2O + H+ + delta1-Piperideine-2-carboxylate  (cytosol)

2. L-Lysine 2,3-aminomutase, EC 5.4.3.2
   L-Lysine <=> L-beta-Lysine  (cytosol)
   Genes: kamA [PGN_RS05595]

3. (3S)-3,6-Diaminohexanoate 5,6-aminomutase, EC 5.4.3.3
   L-beta-Lysine <=> (3S,5S)-3,5-Diaminocaproate  (cytosol)
   Genes: kamE [PGN_RS05615] or kamD [PGN_RS05610]

4. Butanoyl-CoA:(acceptor) 2,3-oxidoreductase, EC 1.3.1.44, 1.3.8.1
   NADH + H+ + Crotonyl-CoA => NAD + Butyryl-CoA  (cytosol)
   Genes: PGN_RS05625

5. Butanoyl-CoA:acetoacetate CoA-transferase, EC 2.8.3.9
   Butyryl-CoA + Acetoacetate <=> Butyrate + Acetoacetyl-CoA  (cytosol)
   Genes: PGN_RS05575 or PGN_RS05620

Subsystem: Lysine degradation